One subsystem of SRR9220540.asm1 (Gibbons-Lab/2021_microbiome_course_data), a genome-scale metabolic model of an organism or community that the file does not name: 3 reactions and 5 genes.
The model file names no subsystems; reactions are grouped by the subsystem or pathway that their identifiers have in BiGG, VMH, KEGG or MetaCyc, so a group may be only a fragment of its pathway.

reaction | equation | compartment | EC | gene rule | PMID
FORMATE-DEHYDROGENASE-NADP+-RXN | Formate + Nicotinamide adenine dinucleotide phosphate => CO2 + Nicotinamide adenine dinucleotide phosphate - reduced | cytosol | - | k141_1037_24 or k141_2132_3 | -
NADH dehydrogenase (ubiquinone-8 & 3.5 protons) | 4.5 H+ [cytosol] + Nicotinamide adenine dinucleotide - reduced [cytosol] + Ubiquinone-8 [cytosol] => 3.5 H+ [extracellular space] + Nicotinamide adenine dinucleotide [cytosol] + Ubiquinol-8 [cytosol] | several | 1.6.5.3 | k141_809_97 | -
Succinyl-coA reductase (NADPH) | H+ + Nicotinamide adenine dinucleotide phosphate - reduced + Succinyl-CoA <=> Coenzyme A + Nicotinamide adenine dinucleotide phosphate + Succinic semialdehyde | cytosol | 1.2.1.76 | k141_444_4 or k141_74_49 | -

Subsystem: Oxidoreduction of electron transfer metabolites